Purine synthesis in Cronobacter sakazakii ES35
Subsystem of AGORA2 Cronobacter sakazakii ES35, a genome-scale metabolic model of Cronobacter sakazakii ES35, version 2.01. It holds 13 reactions and 15 genes.

reaction | equation | compartment | EC | gene rule | PMID
ADSL1r: adenylsuccinate lyase | N6-(1,2-Dicarboxyethyl)-AMP ⇌ AMP + Fumarate | cytosol | 4.3.2.2 | (UQ1_RS0109950 or purB) or (UQ1_RS0109950 or purB) | -
ADSL2r: adenylosuccinate lyase | (S)-2-[5-Amino-1-(5-phospho-D-ribosyl)imidazole-4-carboxamido]succinate ⇌ 5-Amino-1-(5-Phospho-D-ribosyl)imidazole-4-carboxamide + Fumarate | cytosol | 4.3.2.2 | (purB or UQ1_RS0109950) or (purB or UQ1_RS0109950) | -
AICART: Phosphoribosylaminoimidazolecarboxamide Formyltransferase | 10-Formyltetrahydrofolate + 5-Amino-1-(5-Phospho-D-ribosyl)imidazole-4-carboxamide ⇌ 5-Formamido-1-(5-phospho-D-ribosyl)imidazole-4-carboxamide + 5,6,7,8-Tetrahydrofolate | cytosol | 2.1.2.3 | 1159614.3.176_12.peg | -
IMPC: IMP Cyclohydrolase | H2O + IMP ⇌ 5-Formamido-1-(5-phospho-D-ribosyl)imidazole-4-carboxamide | cytosol | 2.1.2.3, 3.5.4.10 | 1159614.3.176_12.peg | -
GLUPRT: Glutamine Phosphoribosyldiphosphate Amidotransferase | L-glutamine + H2O + 5-Phospho-alpha-D-ribose 1-diphosphate → L-glutamate + Diphosphate + 5-Phospho-beta-D-ribosylamine | cytosol | 2.4.2.14 | 1159614.3.3086.peg | -
PRAGS: phosphoribosylglycinamide synthetase | ATP + Glycine + 5-Phospho-beta-D-ribosylamine → ADP + N1-(5-Phospho-D-ribosyl)glycinamide + H+ + phosphate | cytosol | 6.3.4.13 | 1159614.3.175.peg | -
GARFTi: phosphoribosylglycinamide formyltransferase, irreversible | 10-Formyltetrahydrofolate + N1-(5-Phospho-D-ribosyl)glycinamide → N2-Formyl-N1-(5-phospho-D-ribosyl)glycinamide + H+ + 5,6,7,8-Tetrahydrofolate | cytosol | 2.1.2.2 | 1159614.3.2633_4.peg or 1159614.3.3224_3.peg | -
PRFGS: Phosphoribosylformylglycinamidine Synthase | ATP + N2-Formyl-N1-(5-phospho-D-ribosyl)glycinamide + L-glutamine + H2O → ADP + 2-(Formamido)-N1-(5-phospho-D-ribosyl)acetamidine + L-glutamate + H+ + phosphate | cytosol | 6.3.5.3 | 1159614.3.3278_5_6.peg or 1159614.3.3278_5_6.peg | -
PRAIS: phosphoribosylaminoimidazole synthase | ATP + 2-(Formamido)-N1-(5-phospho-D-ribosyl)acetamidine → ADP + 5-amino-1-(5-phospho-D-ribosyl)imidazole + 2 H+ + phosphate | cytosol | 6.3.3.1 | 1159614.3.3223_8.peg | -
AIRC4: Phosphoribosylaminoimidazole carboxylase | 5-amino-1-(5-phospho-D-ribosyl)imidazole + ATP + Bicarbonate → 5-amino-1-(5-phospho-D-ribosyl)imidazole-4-carboxylate + ADP + H+ + phosphate | cytosol | 4.1.1.21 | 1159614.3.1452_9.peg or 1159614.3.1453_22.peg | -
PRASCSi: phosphoribosylaminoimidazolesuccinocarboxamide synthase | 5-amino-1-(5-phospho-D-ribosyl)imidazole-4-carboxylate + L-aspartate + ATP → (S)-2-[5-Amino-1-(5-phospho-D-ribosyl)imidazole-4-carboxamido]succinate + ADP + H+ + phosphate | cytosol | 6.3.2.6 | 1159614.3.3212_10.peg | -
GART: GAR transformylase-T | ATP + Formate + N1-(5-Phospho-D-ribosyl)glycinamide → ADP + N2-Formyl-N1-(5-phospho-D-ribosyl)glycinamide + H+ + phosphate | cytosol | 2.1.2.- | purT or UQ1_RS0113255 | -
INSK: Insosine Kinase | ATP + Inosine → ADP + H+ + IMP | cytosol | 2.7.1.73 | UQ1_RS0107380 | -

Genes: UQ1_RS0109950, purB, 1159614.3.176_12.peg, 1159614.3.1452_9.peg, 1159614.3.1453_22.peg, 1159614.3.2633_4.peg, 1159614.3.3224_3.peg, purT, UQ1_RS0113255, 1159614.3.3086.peg, UQ1_RS0107380, 1159614.3.175.peg, 1159614.3.3223_8.peg, 1159614.3.3212_10.peg, 1159614.3.3278_5_6.peg